filtered-Reactions.tbl (DriesClose/Validation-PaRMMoSaHN): guanosine deoxyribonucleotides de novo biosynthesis II
Organism: an organism or community that the file does not name
9 reactions and 3 genes.

reaction | equation | compartment | EC | gene rule | PMID
rxn90013_c0: Anaerobic Adenosine desoxribonucleotide-triphosphate reductase | H+ + ATP + Formate → H2O + CO2 + dATP | cytosol | 1.1.98.6 | MAHDIM_01990 | -
rxn90014_c0: Anaerobic Cytosine desoxribonucleotide-triphosphate reductase | H+ + Formate + CTP → H2O + CO2 + dCTP | cytosol | 1.1.98.6 | MAHDIM_01990 | -
rxn90015_c0: Anaerobic Guanine desoxribonucleotide-triphosphate reductase | H+ + Formate + GTP → H2O + CO2 + dGTP | cytosol | 1.1.98.6 | MAHDIM_01990 | -
rxn90016_c0: Anaerobic Uridine desoxribonucleotide-triphosphate reductase | H+ + UTP + Formate → H2O + CO2 + dUTP | cytosol | 1.1.98.6 | MAHDIM_01990 | -
rxn05231_c0: 2'-Deoxyadenosine 5'-diphosphate:oxidized-thioredoxin 2'-oxidoreductase | ADP + trdrd → H2O + dADP + trdox | cytosol | 1.17.4.1 | MAHDIM_05965 and MAHDIM_05970 | -
rxn06641_c0: 2'-Deoxyribonucleoside diphosphate:oxidized-thioredoxin 2'-oxidoreductase | H2O + trdox + 2'-Deoxyribonucleoside diphosphate ⇌ trdrd + Ribonucleoside diphosphate | cytosol | 1.17.4.1 | MAHDIM_05965 and MAHDIM_05970 | -
rxn05233_c0: 2'-Deoxyguanosine 5'-diphosphate:oxidized-thioredoxin 2'-oxidoreductase | GDP + trdrd → H2O + dGDP + trdox | cytosol | 1.17.4.1 | MAHDIM_05965 and MAHDIM_05970 | -
rxn06075_c0: 2'-Deoxyuridine 5'-diphosphate:oxidized-thioredoxin 2'-oxidoreductase | UDP + trdrd → H2O + dUDP + trdox | cytosol | 1.17.4.1 | MAHDIM_05965 and MAHDIM_05970 | -
rxn06076_c0: 2'-Deoxycytidine diphosphate:oxidized-thioredoxin 2'-oxidoreductase | CDP + trdrd → H2O + dCDP + trdox | cytosol | 1.17.4.1 | MAHDIM_05965 and MAHDIM_05970 | -

Genes: MAHDIM_05965, MAHDIM_05970, MAHDIM_01990